One subsystem of AGORA2 Enterococcus faecalis Fly 2, a genome-scale metabolic model of Enterococcus faecalis Fly 2, version 2.01: 12 reactions and 17 genes.

1. S-adenosylhomocysteine nucleosidase reversible, EC 3.2.2.9
   S-Adenosyl-L-homocysteine + Water ⇌ Adenine + S-Ribosyl-L-homocysteine  (cytosol)
   Genes: WOC_RS13735 and WOC_RS13735
   MetaNetX MNXR579

2. S-ribosylhomocysteine cleavage enzyme, EC 4.4.1.21
   S-Ribosyl-L-homocysteine → 4,5-dihydroxy-2,3-pentanedione + L-homocysteine  (cytosol)
   Genes: WOC_RS08255
   MetaNetX MNXR4623

3. Cystathionine Beta-Synthase, EC 4.2.1.22
   L-homocysteine + L-serine → L-cystathionine + Water  (cytosol)
   Genes: 1169303.3.1327_5.peg or 1169303.3.327_8.peg
   Rhea 10115; KEGG R01290; MetaNetX MNXR97019

4. Cystathionine G-Lyase, EC 4.4.1.1
   L-cystathionine + Water → 2-Oxobutanoate + L-cysteine + Ammonium  (cytosol)
   Genes: WOC_RS04780
   Rhea 14008; KEGG R01001; MetaNetX MNXR97012

5. Cysteine Desulfhydrase, EC 4.4.1.1
   L-cysteine + Water → Hydrogen sulfide + Ammonium + Pyruvate  (cytosol)
   Genes: WOC_RS04780 or (WOC_RS14425 or WOC_RS15980)
   MetaNetX MNXR82085

6. cysteine synthase, EC 2.5.1.47
   O-Acetyl-L-serine + Hydrogen sulfide → Acetate + L-cysteine + proton  (cytosol)
   Genes: 1169303.3.1327_5.peg or 1169303.3.327_8.peg
   MetaNetX MNXR30965

7. cysteine synthase (Thiosulfate), EC 2.5.1.47
   O-Acetyl-L-serine + Reduced thioredoxin + thiosulfate(2-) ⇌ Acetate + L-cysteine + proton + Sulfite + Oxidized thioredoxin  (cytosol)
   Genes: WOC_RS09880
   MetaNetX MNXR82091

8. L-methionine-S-oxide reductase, reversible, EC 1.8.4.13, 1.8.4.14
   L-Methionine Sulfoxide + Reduced thioredoxin ⇌ Water + L-methionine + Oxidized thioredoxin  (cytosol)
   Genes: WOC_RS10330
   MetaNetX MNXR83306

9. Methionine Adenosyltransferase, EC 2.5.1.6
   ATP + Water + L-methionine → S-Adenosyl-L-methionine + hydrogenphosphate + Diphosphate  (cytosol)
   Genes: WOC_RS06250
   Rhea 21083; KEGG R00177; MetaNetX MNXR101407

10. cystathionine b-lyase, EC 4.4.1.8
   L-cystathionine + Water → L-homocysteine + Ammonium + Pyruvate  (cytosol)
   Genes: 1169303.3.2537_18.peg
   MetaNetX MNXR93712

11. Serine acetyltransferase (EC 2.3.1.30)
   Acetyl-CoA + L-serine → O-Acetyl-L-serine + Coenzyme A  (cytosol)
   Genes: 1169303.3.87_1.peg or 1169303.3.960_3.peg
   MetaNetX MNXR4808

12. L-Serine Ammonia-Lyase Ec:4.3.1.17
   L-serine → Ammonium + Pyruvate  (cytosol)
   Genes: (WOC_RS13850 or WOC_RS03965) and (WOC_RS13855 or WOC_RS03970)
   MetaNetX MNXR84190

Subsystem: Methionine and cysteine metabolism